Citric Acid Cycle in an organism or community that the file does not name
Subsystem of P1_B7 (Mvgnu/glyclact), a genome-scale metabolic model of an organism or community that the file does not name. It holds 13 reactions and 24 genes.
The model file names no subsystems; reactions are grouped by the subsystem or pathway that their identifiers have in BiGG, VMH, KEGG or MetaCyc, so a group may be only a fragment of its pathway.

reaction | equation | compartment | EC | gene rule | PMID
FRD3: Fumarate reductase | 2-Demethylmenaquinol 8 + Fumarate => 2-Demethylmenaquinone 8 + Succinate | cytosol | 1.3.99.1 | (OAECIDCC_04376 and OAECIDCC_04377) or (OAECIDCC_04374 and OAECIDCC_04375 and OAECIDCC_04376 and OAECIDCC_04377) | -
SUCOAS: Succinyl-CoA synthetase (ADP-forming) | ATP + CoA + Succinate <=> ADP + Phosphate + Succinyl-CoA | cytosol | 6.2.1.5 | OAECIDCC_02436 or OAECIDCC_03833 or (OAECIDCC_03833 and OAECIDCC_03834) | -
FUM: Fumarase | Fumarate + H2O <=> L-Malate | cytosol | 4.2.1.2 | OAECIDCC_03137 or OAECIDCC_03138 or OAECIDCC_03460 | -
MDH: Malate dehydrogenase | L-Malate + NAD+ <=> H+ + NADH + Oxaloacetate | cytosol | 1.1.1.299, 1.1.1.37 | OAECIDCC_01966 or OAECIDCC_04436 | -
CS: Citrate synthase | Acetyl-CoA + H2O + Oxaloacetate => Citrate + CoA + H+ | cytosol | 2.3.3.1, 2.3.3.16, 2.3.3.3 | OAECIDCC_03841 | -
ACONTa: Aconitase (half-reaction A, Citrate hydro-lyase) | Citrate <=> Cis-Aconitate + H2O | cytosol | 4.2.1.3 | OAECIDCC_01478 or OAECIDCC_01681 | -
ACONTb: Aconitase (half-reaction B, Isocitrate hydro-lyase) | Cis-Aconitate + H2O <=> Isocitrate | cytosol | 4.2.1.3 | OAECIDCC_01478 or OAECIDCC_01681 | -
ICDHyr: Isocitrate dehydrogenase (NADP) | Isocitrate + NADP+ <=> 2-Oxoglutarate + CO2 + NADPH | cytosol | 1.1.1.42 | OAECIDCC_00205 | -
AKGDH: 2-Oxogluterate dehydrogenase | 2-Oxoglutarate + CoA + NAD+ => CO2 + NADH + Succinyl-CoA | cytosol | 1.2.1.52, 1.2.4.2, 1.8.1.4, 2.3.1.61 | OAECIDCC_01483 and OAECIDCC_03835 and OAECIDCC_03836 | -
CITL: Citrate lyase | Citrate => Acetate + Oxaloacetate | cytosol | 4.1.3.6 | OAECIDCC_04271 or (OAECIDCC_04268 and OAECIDCC_04269 and OAECIDCC_04270) or (OAECIDCC_04268 and OAECIDCC_04269 and OAECIDCC_04270 and OAECIDCC_04271) | -
MDH2: Malate dehydrogenase (ubiquinone 8 as acceptor) | L-Malate + Ubiquinone-8 => Oxaloacetate + Ubiquinol-8 | cytosol | - | OAECIDCC_00952 | -
MDH3: Malate dehydrogenase (menaquinone 8 as acceptor) | L-Malate + Menaquinone 8 => Menaquinol 8 + Oxaloacetate | cytosol | - | OAECIDCC_00952 | -
FRD2: Fumarate reductase | Fumarate + Menaquinol 8 => Menaquinone 8 + Succinate | cytosol | - | (OAECIDCC_04376 and OAECIDCC_04377) or (OAECIDCC_04374 and OAECIDCC_04375 and OAECIDCC_04376 and OAECIDCC_04377) | -